Propanoate metabolism in Lysinibacillus sphaericus C3-41
Subsystem of AGORA 1.03 Lysinibacillus sphaericus C3-41, a genome-scale metabolic model of Lysinibacillus sphaericus C3-41. It holds 13 reactions and 20 genes.

1. Acetoacetyl Coenzyme A:Acetate Coa-Transferase (AACOAT), EC 6.2.1.16
   acetoacetate + ATP + CoA -> Acetoacetyl-CoA + AMP + Diphosphate  (cytosol)
   Genes: g.1506.peg.159 and (g.1506.peg.159 or g.1506.peg.3886 or g.1506.peg.4494 or g.1506.peg.2594 or g.1506.peg.2671 or g.1506.peg.429 or g.1506.peg.3649)

2. Acetate Coenzyme A Ligase (ADP-Forming) (ACCOAL), EC 6.2.1.13
   ATP + CoA + propionate -> ADP + phosphate + Propanoyl-CoA  (cytosol)
   Genes: unknown gene and g.1506.peg.3295

3. 2-Methylcitrate Synthase (MCITS), EC 2.3.3.5
   H2O + Oxaloacetate + Propanoyl-CoA -> 2-methylcitrate(3-) + CoA + H+  (cytosol)
   Genes: g.1506.peg.2966 or g.1506.peg.4686

4. 2-methylcitrate dehydratase (MCITD), EC 4.2.1.79
   2-methylcitrate(3-) -> (Z)-but-2-ene-1,2,3-tricarboxylate + H2O  (cytosol)
   Genes: g.1506.peg.2703

5. 2-Methylisocitrate Dehydratase (MICITDr), EC 4.2.1.99
   (Z)-but-2-ene-1,2,3-tricarboxylate + H2O <-> (2S,3R)-3-hydroxybutane-1,2,3-tricarboxylate  (cytosol)
   Genes: g.1506.peg.2903

6. methylisocitrate lyase (MCITL2), EC 4.1.3.30
   (2S,3R)-3-hydroxybutane-1,2,3-tricarboxylate <-> pyruvate + Succinate  (cytosol)
   Genes: g.1506.peg.2337

7. Malonyl CoA pyruvate carboxytransferase (MALCOAPYRCT)
   Malonyl-CoA + pyruvate <-> Acetyl-CoA + Oxaloacetate  (cytosol)
   Genes: g.1506.peg.543

8. S 2 Methyl 3 oxopropanoyl CoA pyruvate carboxyltransferase (PYRCT)
   (S)-methylmalonyl-CoA(5-) + pyruvate <-> Oxaloacetate + Propanoyl-CoA  (cytosol)
   Genes: g.1506.peg.543

9. 2-Hydroxybutane-1,2,4-tricarboxylate hydro-lyase (MCITD2)
   Homocitrate <-> H2O + cis-Homoaconitate (iAF692)  (cytosol)
   Genes: g.1506.peg.2275

10. Methylmalonyl-CoA mutase (MMM2r)
   Succinyl-CoA <-> (R)-methylmalonyl-CoA(5-)  (cytosol)
   Genes: g.1506.peg.2871 or g.1506.peg.887

11. methylmalonyl-CoA epimerase (MME), EC 5.1.99.1
   (R)-methylmalonyl-CoA(5-) <-> (S)-methylmalonyl-CoA(5-)  (cytosol)
   Genes: g.1506.peg.2533

12. (S)-Methylmalonyl-CoA hydrolase (MMCOAH)
   H2O + (S)-methylmalonyl-CoA(5-) -> Methylmalonate + CoA + H+  (cytosol)
   Genes: g.1506.peg.4253

13. 3-Oxopropanoate:NADP+ oxidoreductase (decarboxylating, CoA-acetylating) (MMSAD5)
   CoA + 3-oxopropanoate + NADP+ <-> H+ + Malonyl-CoA + NADPH  (cytosol)
   Genes: g.1506.peg.368